De Novo Triacylglycerol Biosynthesis TG(18:1(11Z)/22:5(4Z,7Z,10Z,13Z,16Z)/22:5(7Z,10Z,13Z,16Z,19Z)) (SMP0075112, PW076128)

Organism: Bos taurus
Category: Metabolic

Description:
A triglyceride (TG, triacylglycerol, TAG, or triacylglyceride) is an ester derived from glycerol and three fatty acids. Triglycerides are the main constituents of body fat in humans and other animals, as well as vegetable fat. They are also present in the blood to enable the bidirectional transference of adipose fat and blood glucose from the liver, and are a major component of human skin oils (Wikipedia). De novo biosynthesis of triglycerides is also known as the phosphatidic acid pathway, and it is mainly associated with the liver and adipose tissue. All membrane-localized enzymes are coloured dark green in the image. First, dihydroxyacetone phosphate (or glycerone phosphate) from glycolysis is used by the cytosolic enzyme glycerol-3-phosphate dehydrogenase [NAD(+)] to synthesize sn-glycerol 3-phosphate. Second, the mitochondrial outer membrane enzyme glycerol-3-phosphate acyltransferase esterifies an acyl-group to the sn-1 position of sn-glycerol 3-phosphate to form 1-acyl-sn-glycerol 3-phosphate (lysophosphatidic acid or LPA). The next three steps are localized to the endoplasmic reticulum membrane. The enzyme 1-acyl-sn-glycerol-3-phosphate acyltransferase converts LPA into phosphatidic acid (1,2-diacyl-sn-glycerol 3-phosphate) by esterifying an acyl-group to the sn-2 position of the glycerol backbone. Next, magnesium-dependent phosphatidate phosphatase catalyzes the conversion of phosphatidic acid into diacylglycerol. Last, the enzyme diacylglycerol O-acyltransferase synthesizes triacylglycerol from diacylglycerol and a fatty acyl-CoA.

Proteins:
Glycerol-3-phosphate dehydrogenase [NAD(+)], cytoplasmic (GPD1, Q5EA88); Dihydroxyacetone phosphate acyltransferase (GNPAT, A4IF87); Lipin 1 (LPIN1, E1BPE8); Diacylglycerol O-acyltransferase 1 (DGAT1, Q8MK44); 1-acyl-sn-glycerol-3-phosphate acyltransferase alpha (AGPAT1, Q95JH2)

Metabolites:
Clupanodonoyl-CoA; Coenzyme A; DG(18:1(11Z)/22:5(4Z,7Z,10Z,13Z,16Z)/0:0); Dihydroxyacetone phosphate; Glycerol 3-phosphate; Hydrogen Ion; LPA(18:1(11Z)/0:0); NAD; NADH; Osbondoyl-CoA; PA(18:1(11Z)/22:5(4Z,7Z,10Z,13Z,16Z)); Phosphate; TG(18:1(11Z)/22:5(4Z,7Z,10Z,13Z,16Z)/22:5(7Z,10Z,13Z,16Z,19Z)); Water; cis-Vaccenoyl-CoA

Reactions:
1. NADH + Dihydroxyacetone phosphate + Hydrogen Ion => NAD + Glycerol 3-phosphate; enzyme: Glycerol-3-phosphate dehydrogenase [NAD(+)], cytoplasmic (GPD1)
2. Glycerol 3-phosphate + cis-Vaccenoyl-CoA => Coenzyme A + LPA(18:1(11Z)/0:0); enzyme: Dihydroxyacetone phosphate acyltransferase (GNPAT)
3. Transport: LPA(18:1(11Z)/0:0) [Mitochondrial Outer Membrane] => LPA(18:1(11Z)/0:0) [Endoplasmic Reticulum Membrane]
4. Osbondoyl-CoA + LPA(18:1(11Z)/0:0) => Coenzyme A + PA(18:1(11Z)/22:5(4Z,7Z,10Z,13Z,16Z)); enzyme: 1-acyl-sn-glycerol-3-phosphate acyltransferase alpha (AGPAT1)
5. Water + PA(18:1(11Z)/22:5(4Z,7Z,10Z,13Z,16Z)) => DG(18:1(11Z)/22:5(4Z,7Z,10Z,13Z,16Z)/0:0) + Phosphate; enzyme: Lipin 1 (LPIN1)
6. Clupanodonoyl-CoA + DG(18:1(11Z)/22:5(4Z,7Z,10Z,13Z,16Z)/0:0) => Coenzyme A + TG(18:1(11Z)/22:5(4Z,7Z,10Z,13Z,16Z)/22:5(7Z,10Z,13Z,16Z,19Z)); enzyme: Diacylglycerol O-acyltransferase 1 (DGAT1)

Linked pathways:
Glycolysis via Dihydroxyacetone phosphate